GCA_013009555.1 (dienerlab/2026_strain_course): PWY-8425
Organism: an organism or community that the file does not name
9 reactions and 1 gene.

1. (3R)-3-Hydroxyacyl-CoA:NADP+ oxidoreductase, EC 1.1.1.36
   NADP + (R)-3-Hydroxyacyl-CoA ⇌ H+ + NADPH + 3-Oxoacyl-CoA  (cytosol)
   Genes: CP046176_1_703

2. 3_Hydroxybutyryl_CoA_reductase, EC 1.1.1.36
   NAD + M_3_Hydroxybutyryl_CoA ⇌ 2 H+ + NADH + Acetoacetyl-CoA  (cytosol)
   Genes: CP046176_1_703

3. (R)-3-Hydroxybutanoyl-CoA:NADP+ oxidoreductase, EC 1.1.1.36
   H+ + NADPH + Acetoacetyl-CoA → NADP + (R)-3-Hydroxybutanoyl-CoA  (cytosol)
   Genes: CP046176_1_703

4. (S)-3-Hydroxybutanoyl-CoA:NADP+ oxidoreductase, EC 1.1.1.36
   2 H+ + NADPH + Acetoacetyl-CoA → NADP + 3-Hydroxybutanoyl-CoA  (cytosol)
   Genes: CP046176_1_703

5. (3R)-3-Hydroxyacyl-CoA:NADP+ oxidoreductase, EC 1.1.1.36
   H+ + NADPH + 3-Oxodecanoyl-CoA ⇌ NADP + (R)-Hydroxydecanoyl-CoA  (cytosol)
   Genes: CP046176_1_703

6. (R)-Hydroxyacyl-CoA:NADP oxidoreductase, EC 1.1.1.36
   H+ + NADPH + 3-Oxododecanoyl-CoA ⇌ NADP + (R)-3-Hydroxydodecanoyl-CoA  (cytosol)
   Genes: CP046176_1_703

7. (3R)-3-Hydroxyacyl-CoA:NADP+ oxidoreductase, EC 1.1.1.36
   H+ + NADPH + 3-Oxotetradecanoyl-CoA ⇌ NADP + (R)-3-hydroxytetradecanoyl-coa  (cytosol)
   Genes: CP046176_1_703

8. (3R)-3-Hydroxyacyl-CoA:NADP+ oxidoreductase, EC 1.1.1.36
   H+ + NADPH + 3-Oxohexanoyl-CoA ⇌ NADP + (R)-Hydroxyhexanoyl-CoA  (cytosol)
   Genes: CP046176_1_703

9. (3R)-3-Hydroxyacyl-CoA:NADP+ oxidoreductase, EC 1.1.1.36
   H+ + NADPH + 3-Oxooctanoyl-CoA ⇌ NADP + (R)-Hydroxyoctanoyl-CoA  (cytosol)
   Genes: CP046176_1_703